# ABC transporters - Klebsiella pneumoniae subsp. pneumoniae 1084 (serotype K1)
KEGG pathway kpp02010
Organism: Klebsiella pneumoniae subsp. pneumoniae 1084 (serotype K1) (Prokaryotes > Bacteria > Enterobacteria > Klebsiella)
The steps and any description are KEGG's general ones. This genome's genes are matched to them by orthology.
Class: Environmental Information Processing > Membrane transport

[Interactions and regulation (reference wiring, genes placed by orthology)]
Sulfate/Thiosulfate is linked to the complex of A79E_1330 [cysA] + A79E_1329 [cysW] + A79E_1328 [cysU] + A79E_1327 [cysP] (relation type not given).
Orthophosphate is linked to the complex of A79E_5062 [pstB] + A79E_5061 [pstA] + A79E_5060 [pstC] + A79E_5059 [pstS] (relation type not given).
Nitrate/Nitrite/Cyanate is linked to the complex of A79E_2015 [nrtC] + A79E_2014 [nrtB] + A79E_2013 [nrtA] (relation type not given).
L-Lysine/L-Arginine/L-Ornithine is linked to the complex of A79E_3727 [argT]/A79E_1401 [argT] + A79E_1403 [hisQ] + A79E_1404 [hisM] + A79E_1405 [hisP] (relation type not given).
L-Glutamine is linked to the complex of A79E_3403 [glnQ] + A79E_3402 [glnP] + A79E_3401 [glnH] (relation type not given).
Orthophosphoric monoester is linked to the complex of A79E_4001 [phnC] + A79E_4003 [phnE]/A79E_4004 [phnE] + A79E_4002 [phnD] (relation type not given).
L-Histidine is linked to the complex of A79E_1405 [hisP] + A79E_1403 [hisQ] + A79E_1404 [hisM] + A79E_1402 [hisJ] (relation type not given).
Taurine is linked to the complex of A79E_3973 [tauB] + A79E_3972 [tauC] + A79E_3974 [tauA] (relation type not given).
Alkanesulfonate is linked to the complex of A79E_3272 [ssuB]/A79E_2138 [ssuB] + A79E_3271 [ssuC]/A79E_2137 [ssuC] + A79E_0956 [ssuA] group (A79E_0956 [ssuA], A79E_3269 [ssuA], A79E_2135 [ssuA], A79E_2136 [ssuA]) (relation type not given).
4-Amino-5-hydroxymethyl-2-methylpyrimidine/N-Formyl-4-amino-5-aminomethyl-2-methylpyrimidine is linked to the complex of A79E_2437 [thiZ] + A79E_2436 [thiX] + A79E_2435 [thiY] (relation type not given).
L-Arginine is linked to the complex of A79E_3343 [artP] + A79E_3345 [artQ] + A79E_3346 [artM] + A79E_3344 [artI] + A79E_4632 [artJ] (relation type not given).
L-Glutamate/L-Aspartate is linked to the complex of A79E_3560 [gltL] + A79E_3558 [gltJ] + A79E_3559 [gltK] + A79E_3557 [gltI] (relation type not given).
Spermidine/Putrescine is linked to the complex of A79E_3097 [potA] + A79E_3098 [potB] + A79E_3099 [potC] + A79E_3100 [potD] (relation type not given).
Thiamine is linked to the complex of A79E_4235 [thiQ] + A79E_4234 [thiP] + A79E_4233 [thiB] (relation type not given).
Fe3+ is linked to the complex of A79E_3233 [afuC]/A79E_2158 [afuC]/A79E_2358 [afuC] + A79E_2360 [afuB]/A79E_3234 [afuB]/A79E_2157 [afuB] + A79E_2359 [afuA]/A79E_3235 [afuA]/A79E_2156 [afuA] (relation type not given).
Molybdate is linked to the complex of A79E_3472 [modF] + A79E_3467 [modC] + A79E_3468 [modB] + A79E_2117 [modA]/A79E_3469 [modA]/A79E_1958 [modA] (relation type not given).
L-Cystine is linked to the complex of A79E_1816 [tcyC] + A79E_1815 [tcyB] + A79E_1813 [tcyA] (relation type not given).
Putrescine is linked to the complex of A79E_3351 [potI] + A79E_3353 [potG] + A79E_3354 [potF] + A79E_3352 [potH] (relation type not given).
2-Aminoethylphosphonate is linked to the complex of A79E_0049 [phnV] + A79E_0047 [phnT] + A79E_0046 [phnS] + A79E_0048 [phnU] (relation type not given).
Maltose/Maltodextrin is linked to the complex of A79E_4767 [malK]/A79E_3856 [malK] + A79E_4771 [malG] + A79E_4770 [malF] + A79E_4769 [malE] (relation type not given).
Betaine/Choline/L-Proline is linked to the complex of A79E_1089 [proV] + A79E_1088 [proW] + A79E_1087 [proX] (relation type not given).
Betaine/Choline/L-Proline is linked to the complex of A79E_1537 [opuA] + A79E_1536 [opuBD]/A79E_1538 [opuBD] + A79E_1535 [opuC] (relation type not given).
Galactose oligosaccharide/Cyclomaltodextrin/Maltodextrin is linked to the complex of A79E_4767 [malK]/A79E_3856 [malK] + A79E_3852 [ganQ] + A79E_3853 [ganP] + A79E_3854 [cycB] (relation type not given).
L-Valine/L-Leucine/L-Isoleucine is linked to the complex of A79E_1952 [livF]/A79E_0297 [livF]/A79E_3989 [livF] + A79E_3988 [livG]/A79E_1951 [livG]/A79E_0296 [livG] + A79E_1950 [livM]/A79E_0295 [livM]/A79E_3987 [livM] + A79E_3986 [livH]/A79E_1949 [livH]/A79E_0294 [livH] + A79E_3985 [livK] group (A79E_3985 [livK], A79E_1948 [livK], A79E_0290 [livK], A79E_0293 [livK]) (relation type not given).
Mannitol/D-Sorbitol is linked to A79E_4767 [malK]/A79E_3856 [malK] (relation type not given).
D-Methionine is linked to the complex of A79E_2574 [metN] group (A79E_2574 [metN], A79E_2802 [metN], A79E_4077 [metN], A79E_0951 [metN]) + A79E_2801 [metI] group (A79E_2801 [metI], A79E_4078 [metI], A79E_2575 [metI], A79E_0952 [metI]) + A79E_0079 [metQ] group (A79E_0079 [metQ], A79E_2803 [metQ], A79E_4079 [metQ], A79E_2071 [metQ], A79E_2573 [metQ], A79E_0953 [metQ]) (relation type not given).
Urea is linked to the complex of A79E_2613 [urtE]/A79E_3439 [urtE] + A79E_2614 [urtD] + A79E_2615 [urtC] + A79E_2616 [urtB] + A79E_2617 [urtA] (relation type not given).
Pectate/D-Galacturonate is linked to the complex of A79E_0849 [togA] + A79E_0850 [togN] + A79E_0851 [togM] + A79E_0848 [togB] (relation type not given).
Oligopeptide is linked to the complex of A79E_2045 [oppF] + A79E_2044 [oppD] + A79E_2043 [oppC] + A79E_2042 [oppB] + A79E_3240 [oppA]/A79E_2868 [oppA]/A79E_2041 [oppA] (relation type not given).
Dipeptide/Heme/5-Aminolevulinate is linked to the complex of A79E_0221 [dppF] + A79E_0220 [dppD] + A79E_0219 [dppC] + A79E_0218 [dppB] + A79E_0217 [dppA]/A79E_2331 [dppA] (relation type not given).
alpha,alpha-Trehalose/Maltose is linked to A79E_4767 [malK]/A79E_3856 [malK] (relation type not given).
Glutathione is linked to the complex of A79E_3378 [gsiA] + A79E_3375 [gsiD] + A79E_3376 [gsiC] + A79E_3377 [gsiB] (relation type not given).
Nickel(2+) is linked to the complex of A79E_0262 [nikE] + A79E_0263 [nikD] + A79E_0264 [nikC] + A79E_0265 [nikB] + A79E_0266 [nikA] (relation type not given).
Phospholipid is linked to the complex of A79E_0508 [mlaF] + A79E_0509 [mlaE] + A79E_0511 [mlaC] + A79E_0510 [mlaD] (relation type not given).
L-Arabinose is linked to the complex of A79E_1837 [araG] + A79E_1838 [araH] + A79E_1836 [araF] (relation type not given).
Methyl beta-D-galactoside is linked to the complex of A79E_1517 [mglA] + A79E_1518 [mglC] + A79E_1516 [mglB] (relation type not given).
D-Xylose is linked to the complex of A79E_0727 [xylG]/A79E_0183 [xylG] + A79E_0726 [xylH]/A79E_0182 [xylH] + A79E_0728 [xylF]/A79E_0184 [xylF] (relation type not given).
AI-2/D-Ribose/D-Xylose is linked to the complex of A79E_2503 [rbsA] group (A79E_2503 [rbsA], A79E_4701 [rbsA], A79E_5036 [rbsA], A79E_3600 [rbsA]) + A79E_3601 [rbsC] group (A79E_3601 [rbsC], A79E_3602 [rbsC], A79E_5035 [rbsC], A79E_4702 [rbsC], A79E_2502 [rbsC]) + A79E_4703 [rbsB] group (A79E_4703 [rbsB], A79E_2505 [rbsB], A79E_5034 [rbsB], A79E_3599 [rbsB]) (relation type not given).
D-Galactofuranose is linked to the complex of A79E_4577 [ytfQ] + A79E_4575 [ytfR] + A79E_4573 [ytfT]/A79E_4574 [ytfT] (relation type not given).
D-Rhamnose is linked to the complex of A79E_4978 [rhaT] + A79E_4980 [rhaQ] + A79E_4979 [rhaP] + A79E_4977 [rhaS] (relation type not given).
Erythritol is linked to the complex of A79E_3646 [eryE] + A79E_3647 [eryF] + A79E_3644 [eryG] (relation type not given).
sn-Glycerol 3-phosphate is linked to the complex of A79E_4517 [ugpC]/A79E_0303 [ugpC] + A79E_4515 [ugpE]/A79E_0302 [ugpE] + A79E_4514 [ugpA]/A79E_0301 [ugpA] + A79E_4518 [ugpB]/A79E_0300 [ugpB] (relation type not given).
myo-Inositol is linked to the complex of A79E_3748 [inositol transport system ATP-binding protein] + A79E_3747 [inositol transport system permease protein] + A79E_1989 [inositol transport system substrate-binding protein]/A79E_3749 [inositol transport system substrate-binding protein] (relation type not given).

[Genes]
A79E_1327: Sulfate and thiosulfate binding protein CysP [K02048]
A79E_0105: Sulfate-binding protein Sbp [K23163]
A79E_1328: Sulfate transport system permease protein CysT [K02046]
A79E_1329: Sulfate transport system permease protein CysW [K02047]
A79E_1330: Sulfate and thiosulfate import ATP-binding protein CysA [K02045; EC 7.3.2.3]
A79E_2013: Nitrate ABC transporter, nitrate-binding protein [K15576]
A79E_2014: Nitrate ABC transporter, permease protein [K15577]
A79E_2015: Nitrate ABC transporter, ATP-binding protein [K15578; EC 7.3.2.4]
A79E_3974: Taurine-binding periplasmic protein TauA [K15551]
A79E_3972: Taurine transport system permease protein TauC [K15552]
A79E_3973: Taurine transport ATP-binding protein TauB [K10831; EC 7.6.2.7]
A79E_0956: Alkanesulfonates-binding protein [K15553]
A79E_3269: Alkanesulfonates-binding protein [K15553]
A79E_2135: ABC-type nitrate/sulfonate/bicarbonate transport systems, periplasmic component [K15553]
A79E_2136: ABC-type nitrate/sulfonate/bicarbonate transport systems, periplasmic component [K15553]
A79E_3271: Alkanesulfonates transport system permease protein [K15554]
A79E_2137: Alkanesulfonates transport system permease protein [K15554]
A79E_3272: ABC transporter ATP-binding protein [K15555; EC 7.6.2.14]
A79E_2138: Alkanesulfonates / Sulfonate ABC transporter, ATP-binding subunit [K15555; EC 7.6.2.14]
A79E_2435: Hydroxymethylpyrimidine ABC transporter, substrate-binding component [K15598]
A79E_2436: Hydroxymethylpyrimidine ABC transporter, transmembrane component [K15599]
A79E_2437: ABC transporter ATP-binding protein [K15600]
A79E_2117: Molybdenum-binding periplasmic protein [K02020]
A79E_3469: Molybdenum ABC transporter, periplasmic molybdenum-binding protein ModA [K02020]
A79E_1958: putative ABC transport system, periplasmic component [K02020]
A79E_3468: Molybdenum transport system permease protein ModB [K02018]
A79E_3467: Molybdenum transport ATP-binding protein ModC [K02017; EC 7.3.2.5]
A79E_3472: Putative molybdenum transport ATP-binding protein modF [K05776]
A79E_2359: Ferric iron ABC transporter, iron-binding protein [K02012]
A79E_3235: Ferric iron ABC transporter, iron-binding protein [K02012]
A79E_2156: Putative ABC transporter, periplasmmic iron binding protein precursor [K02012]
A79E_2360: Ferric iron ABC transporter, permease protein [K02011]
A79E_3234: Ferric iron ABC transporter, permease protein [K02011]
A79E_2157: Ferric iron ABC transporter, permease protein [K02011]
A79E_3233: Ferric iron ABC transporter, ATP-binding protein [K02010; EC 7.2.2.7]
A79E_2158: putative ABC transporter, ATP-binding subunit [K02010; EC 7.2.2.7]
A79E_2358: Ferric iron ABC transporter, ATP-binding protein [K02010; EC 7.2.2.7]
A79E_4233: Thiamin ABC transporter, substrate-binding component [K02064]
A79E_4234: Thiamin ABC transporter, transmembrane component [K02063]
A79E_4235: Thiamin ABC transporter, ATPase component thiQ [K02062; EC 7.6.2.15]
A79E_3100: ABC transporter, periplasmic spermidine putrescine-binding protein PotD [K11069]
A79E_3099: Spermidine Putrescine ABC transporter permease component potC [K11070]
A79E_3098: Spermidine Putrescine ABC transporter permease component PotB [K11071]
A79E_3097: Putrescine transport ATP-binding protein PotA [K11072; EC 7.6.2.11]
A79E_3354: Putrescine ABC transporter putrescine-binding protein PotF [K11073]
A79E_3351: Putrescine transport system permease protein PotI [K11074]
A79E_3352: Putrescine transport system permease protein PotH [K11075]
A79E_3353: Putrescine transport ATP-binding protein PotG [K11076; EC 7.6.2.16]
A79E_0046: 2-aminoethylphosphonate ABC transporter periplasmic binding component [K11081]
A79E_0049: 2-aminoethylphosphonate ABC transporter permease protein II [K11082]
A79E_0048: 2-aminoethylphosphonate ABC transporter permease protein I [K11083]
A79E_0047: 2-aminoethylphosphonate ABC transporter ATP-binding protein [K11084]
A79E_1087: L-proline glycine betaine binding ABC transporter protein ProX [K02002]
A79E_1088: L-proline glycine betaine ABC transport system permease protein ProW [K02001]
A79E_1089: L-proline glycine betaine ABC transport system permease protein ProV [K02000; EC 7.6.2.9]
A79E_1535: Osmoprotectant ABC transporter binding protein YehZ [K05845]
A79E_1536: Osmoprotectant ABC transporter permease protein YehY [K05846]
A79E_1538: Osmoprotectant ABC transporter inner membrane protein YehW [K05846]
A79E_1537: Osmoprotectant ABC transporter ATP-binding subunit YehX [K05847; EC 7.6.2.9]
A79E_4769: Substrate binding periplasmic protein MalE [K10108]
A79E_4770: Permease protein MalF [K10109]
A79E_4771: Permease protein MalG [K10110]
A79E_4767: Maltose/maltodextrin transport ATP-binding protein MalK [K10111; EC 7.5.2.-]
A79E_3856: Maltose/maltodextrin transport ATP-binding protein MalK [K10111; EC 7.5.2.-]
A79E_3854: Maltose/maltodextrin ABC transporter, substrate binding periplasmic protein MalE [K15770]
A79E_3853: Maltose/maltodextrin ABC transporter, permease protein MalF [K15771]
A79E_3852: Maltose/maltodextrin ABC transporter, permease protein MalG [K15772]
A79E_0848: Sugar-binding protein precursor [K10192]
A79E_0851: Multiple sugar ABC transporter, membrane-spanning permease protein MsmF [K10193]
A79E_0850: Putative sugar ABC transporter [K10194]
A79E_0849: ABC sugar transporter, ATP-binding subunit [K10195]
A79E_0511: ABC transporter periplasmid binding protein [K07323]
A79E_0510: putative ABC transporter, periplasmic component YrbD [K02067]
A79E_0509: putative ABC transporter, permease component YrbE [K02066]
A79E_0508: putative ABC transporter, ATP-binding protein YrbF [K02065]
A79E_4703: Ribose ABC transport system, periplasmic ribose-binding protein RbsB [K10439]
A79E_2505: Ribose ABC transporter, periplasmic ribose-binding protein RbsB [K10439]
A79E_5034: Ribose ABC transport system, periplasmic ribose-binding protein RbsB [K10439]
A79E_3599: ABC-type sugar transport system, periplasmic component [K10439]
A79E_3601: Putative transmembrane sugar transport protein [K10440]
A79E_3602: Ribose ABC transport system, permease protein RbsC [K10440]
A79E_5035: Ribose ABC transport system, permease protein RbsC [K10440]
A79E_4702: Ribose ABC transport system, permease protein RbsC [K10440]
A79E_2502: Ribose ABC transport system, permease protein RbsC [K10440]
A79E_2503: ABC transporter, ATP-binding protein [K10441; EC 7.5.2.7]
A79E_4701: Ribose ABC transport system, ATP-binding protein RbsA [K10441; EC 7.5.2.7]
A79E_5036: Ribose ABC transport system, ATP-binding protein RbsA [K10441; EC 7.5.2.7]
A79E_3600: Ribose ABC transport system, ATP-binding protein RbsA [K10441; EC 7.5.2.7]
A79E_5037: Ribose ABC transport system, high affinity permease RbsD [K06726; EC 5.4.99.62]
A79E_1836: L-arabinose-binding periplasmic protein precursor AraF [K10537]
A79E_1838: L-arabinose transport system permease protein [K10538]
A79E_1837: L-arabinose transport ATP-binding protein AraG [K10539; EC 7.5.2.12]
A79E_4577: Putative sugar ABC transport system, periplasmic binding protein YtfQ precursor [K23508]
A79E_4573: Putative sugar ABC transport system, permease protein YjfF [K23509]
A79E_4574: Putative sugar ABC transport system, permease protein YtfT [K23509]
A79E_4575: Putative sugar ABC transport system, ATP-binding protein YtfR [K10820; EC 7.5.2.9]
A79E_1516: MglB [K10540]
A79E_1518: MglC [K10541]
A79E_1517: MglA [K10542; EC 7.5.2.11]
A79E_0728: L-arabinose-binding periplasmic protein precursor AraF [K10543]
A79E_0184: Xylose ABC transporter, periplasmic xylose-binding protein XylF [K10543]
A79E_0726: putative ABC transporter permease protein [K10544]
A79E_0182: Ribose ABC transport system, permease protein RbsC [K10544]
A79E_0727: ATP-binding protein of sugar ABC transporter [K10545; EC 7.5.2.10]
A79E_0183: D-xylose transport ATP-binding protein XylG [K10545; EC 7.5.2.10]
A79E_4977: putative L-rhamnose ABC transporter, substrate-binding component [K10559]
A79E_4979: putative L-rhamnose ABC transporter, transmembrane component 2 [K10560]
A79E_4980: putative L-rhamnose ABC transporter, transmembrane component 1 [K10561]
A79E_4978: putative L-rhamnose ABC transporter, ATP-binding component [K10562; EC 7.5.2.-]
A79E_3644: Ribose ABC transport system, periplasmic ribose-binding protein RbsB [K17202]
A79E_3647: Ribose ABC transport system, permease protein RbsC [K17203]
A79E_3646: Ribose ABC transport system, ATP-binding protein RbsA [K17204]
A79E_1989: Ribose ABC transport system, periplasmic ribose-binding protein RbsB [K17213]
A79E_3749: Inositol transport system sugar-binding protein [K17213]
A79E_3747: Inositol transport system permease protein [K17214]
A79E_3748: Inositol transport system ATP-binding protein [K17215]
A79E_4518: Glycerol-3-phosphate-binding protein [K05813]
A79E_0300: Glycerol-3-phosphate ABC transporter, periplasmic glycerol-3-phosphate-binding protein [K05813]
A79E_4514: N-Acetyl-D-glucosamine ABC transport system, permease protein [K05814]
A79E_0301: Glycerol-3-phosphate ABC transporter, permease protein UgpA [K05814]
A79E_4515: putative SN-glycerol-3-phosphate transport system permease [K05815]
A79E_0302: Glycerol-3-phosphate ABC transporter, permease protein UgpE [K05815]
A79E_4517: putative sugar ABC transporter, ATP-binding protein [K05816; EC 7.6.2.10]
A79E_0303: Glycerol-3-phosphate ABC transporter, ATP-binding protein UgpC [K05816; EC 7.6.2.10]
A79E_5059: Phosphate ABC transporter, periplasmic phosphate-binding protein PstS [K02040]
A79E_5060: Phosphate transport system permease protein PstC [K02037]
A79E_5061: Phosphate transport system permease protein PstA [K02038]
A79E_5062: Phosphate transport ATP-binding protein PstB [K02036; EC 7.3.2.1]
A79E_4002: Phosphonate ABC transporter phosphate-binding periplasmic component [K02044]
A79E_4003: Phosphonate ABC transporter permease protein phnE2 [K02042]
A79E_4004: Phosphonate ABC transporter permease protein phnE1 [K02042]
A79E_4001: Phosphonate ABC transporter ATP-binding protein [K02041; EC 7.3.2.2]
A79E_3727: HisJ [K10013]
A79E_1401: Lysine-arginine-ornithine-binding periplasmic protein precursor [K10013]
A79E_1404: Histidine ABC transporter, permease protein HisM [K10015]
A79E_1403: Histidine ABC transporter, permease protein HisQ [K10016]
A79E_1405: Histidine ABC transporter, ATP-binding protein HisP [K10017; EC 7.4.2.1]
A79E_1402: Histidine ABC transporter, histidine-binding periplasmic protein precursor HisJ [K10014]
A79E_3401: Glutamine ABC transporter, periplasmic glutamine-binding protein [K10036]
A79E_3402: Glutamate transport membrane-spanning protein [K10037]
A79E_3403: Glutamate transport ATP-binding protein [K10038; EC 7.4.2.1]
A79E_4632: ArtI [K09996]
A79E_3344: Arginine ABC transporter, periplasmic arginine-binding protein ArtI [K09997]
A79E_3346: Arginine ABC transporter, permease protein ArtM [K09998]
A79E_3345: Arginine ABC transporter, permease protein ArtQ [K09999]
A79E_3343: Arginine ABC transporter, ATP-binding protein ArtP [K10000; EC 7.4.2.1]
A79E_3557: Glutamate Aspartate periplasmic binding protein precursor GltI [K10001]
A79E_3559: Glutamate Aspartate transport system permease protein GltK [K10002]
A79E_3558: Glutamate Aspartate transport system permease protein GltJ [K10003]
A79E_3560: Glutamate Aspartate transport ATP-binding protein GltL [K10004; EC 7.4.2.1]
A79E_1813: Cystine ABC transporter, periplasmic cystine-binding protein FliY [K02424]
A79E_1815: Cystine ABC transporter, permease protein [K10009]
A79E_1816: Cystine ABC transporter, ATP-binding protein [K10010; EC 7.4.2.1]
A79E_3985: Branched-chain amino acid ABC transporter, amino acid-binding protein [K01999]
A79E_1948: Branched-chain amino acid ABC transporter, amino acid-binding protein [K01999]
A79E_0290: Branched-chain amino acid ABC transporter, amino acid-binding protein [K01999]
A79E_0293: LivK [K01999]
A79E_3986: High-affinity branched-chain amino acid transport system permease protein LivH [K01997]
A79E_1949: High-affinity branched-chain amino acid transport system permease protein LivH [K01997]
A79E_0294: LivH [K01997]
A79E_1950: Branched-chain amino acid transport system permease protein LivM [K01998]
A79E_0295: LivM [K01998]
A79E_3987: Branched-chain amino acid transport system permease protein LivM [K01998]
A79E_3988: Branched-chain amino acid transport ATP-binding protein LivG [K01995]
A79E_1951: Branched-chain amino acid transport ATP-binding protein LivG [K01995]
A79E_0296: LivG [K01995]
A79E_1952: Branched-chain amino acid transport ATP-binding protein LivF [K01996]
A79E_0297: LivF [K01996]
A79E_3989: Branched-chain amino acid transport ATP-binding protein LivF [K01996]
A79E_0079: Methionine ABC transporter substrate-binding protein [K02073]
A79E_2803: Methionine ABC transporter substrate-binding protein [K02073]
A79E_4079: Methionine ABC transporter substrate-binding protein [K02073]
A79E_2071: Methionine ABC transporter substrate-binding protein [K02073]
A79E_2573: Methionine ABC transporter substrate-binding protein [K02073]
A79E_0953: Methionine ABC transporter substrate-binding protein [K02073]
A79E_2801: Methionine ABC transporter permease protein [K02072]
A79E_4078: Methionine ABC transporter permease protein [K02072]
A79E_2575: Methionine ABC transporter permease protein [K02072]
A79E_0952: Methionine ABC transporter permease protein [K02072]
A79E_2574: Methionine ABC transporter ATP-binding protein [K02071]
A79E_2802: Methionine ABC transporter ATP-binding protein [K02071]
A79E_4077: Methionine ABC transporter ATP-binding protein [K02071]
A79E_0951: Methionine ABC transporter ATP-binding protein [K02071]
A79E_2617: Urea ABC transporter, urea binding protein [K11959]
A79E_2616: Urea ABC transporter, permease protein UrtB [K11960]
A79E_2615: Urea ABC transporter, permease protein UrtC [K11961]
A79E_2614: Urea ABC transporter, ATPase protein UrtD [K11962]
A79E_2613: Urea ABC transporter, ATPase protein UrtE [K11963]
A79E_3439: ABC transporter related protein [K11963]
A79E_3240: periplasmic oligopeptide-binding protein OppA [K15580]
A79E_2868: Periplasmic Murein Peptide-Binding Protein MppA [K15580]
A79E_2041: Oligopeptide ABC transporter, periplasmic oligopeptide-binding protein OppA [K15580]
A79E_2042: Oligopeptide transport system permease protein OppB [K15581]
A79E_2043: Oligopeptide transport system permease protein OppC [K15582]
A79E_2044: Oligopeptide transport ATP-binding protein OppD [K15583]
A79E_2045: Oligopeptide transport ATP-binding protein OppF [K10823]
A79E_0217: Dipeptide-binding ABC transporter, periplasmic substrate-binding component [K12368]
A79E_2331: Dipeptide-binding ABC transporter, periplasmic substrate-binding component [K12368]
A79E_0218: Dipeptide transport system permease protein DppB [K12369]
A79E_0219: Dipeptide transport system permease protein DppC [K12370]
A79E_0220: Dipeptide transport ATP-binding protein DppD [K12371]
A79E_0221: Dipeptide transport ATP-binding protein DppF [K12372]
A79E_2888: Peptide transport periplasmic protein sapA [K19226]
A79E_2889: Peptide transport system permease protein sapB [K19227]
A79E_2890: Peptide transport system permease protein sapC [K19228]
A79E_2891: Peptide transport system ATP-binding protein SapD [K19229]
A79E_2892: Peptide transport system ATP-binding protein sapF [K19230]
A79E_0266: Nickel ABC transporter, periplasmic nickel-binding protein NikA [K15584]
A79E_0265: Nickel transport system permease protein NikB [K15585]
A79E_0264: Nickel transport system permease protein NikC [K15586]
A79E_0263: Nickel transport ATP-binding protein NikD [K15587; EC 7.2.2.11]
A79E_0262: Nickel transport ATP-binding protein NikE [K10824; EC 7.2.2.11]
A79E_3377: Dipeptide-binding ABC transporter, periplasmic substrate-binding component [K13889]
A79E_3376: Dipeptide transport system permease protein DppB [K13890]
A79E_3375: Dipeptide transport system permease protein DppC [K13891]
A79E_3378: Dipeptide transport ATP-binding protein DppD [K13892]
A79E_1493: ABC transporter, periplasmic substrate-binding protein [K13893]
